One subsystem of 283734.2283 (emmamglass/PATHGENN), a genome-scale metabolic model of Staphylococcus pseudintermedius: 4 reactions and 8 genes.
The model file names no subsystems; reactions are grouped by the subsystem or pathway that their identifiers have in BiGG, VMH, KEGG or MetaCyc, so a group may be only a fragment of its pathway.
Identifiers like reh:H16_B1699 are KEGG genes, often of other species, which seem to stand in for this genome's matching genes.

1. cis-3-Chloro-2-propene-1-ol:NAD+ oxidoreductase, EC 1.1.1.1
   cis-3-Chloro-2-propene-1-ol + NAD ⇌ cis-3-Chloroallyl aldehyde + NADH + H+  (cytosol)
   Genes: reh:H16_B1699 or std:SPPN_10495 or efa:EF0111

2. rxn06890, EC 1.2.1.3
   H2O + cis-3-Chloroallyl aldehyde → cis-3-Chloroacrylic acid + 3 H+  (cytosol)
   Genes: ssd:SPSINT_2083 or ssd:SPSINT_1673 or ssd:SPSINT_1785 or sld:T261_0279

3. Chloroacetaldehyde:NAD+ oxidoreductase, EC 1.2.1.-, 1.2.1.3
   2-Chloroethanal + H2O + NAD ⇌ Chloroacetic acid + NADH + 2 H+  (cytosol)
   Genes: ssd:SPSINT_2083 or ssd:SPSINT_1673 or ssd:SPSINT_1785 or sld:T261_0279

4. Reduced Ferredoxin:Acetylene Oxidoreductase (Atp-Hydrolysing), EC 1.18.6.1
   Ethyne + H2O + ATP + H+ + Reducedferredoxin ⇌ Ethylene + ADP + Phosphate + Oxidizedferredoxin  (cytosol)
   Genes: mfs:MFS40622_1279

Genes: reh:H16_B1699, std:SPPN_10495, efa:EF0111, ssd:SPSINT_2083, ssd:SPSINT_1673, ssd:SPSINT_1785, sld:T261_0279, mfs:MFS40622_1279

Subsystem: Chloroalkane and chloroalkene degradation